Fatty acid oxidation in Rhizobium leguminosarum bv viciae WSM1481
Subsystem of AGORA2 Rhizobium leguminosarum bv viciae WSM1481, a genome-scale metabolic model of Rhizobium leguminosarum bv viciae WSM1481, version 2.01. It holds 9 reactions and 15 genes.

reaction | equation | compartment | EC | gene rule | PMID
ACACT2r: acetyl-CoA C-acyltransferase (butanoyl-CoA) (r) | Acetyl-CoA + Butanoyl-CoA <=> 3-Oxohexanoyl-CoA + CoA | cytosol | 2.3.1.16 | (RLEG19_RS0129695 or RLEG19_RS0116980 or RLEG19_RS0135315) or (RLEG19_RS0135315 or RLEG19_RS0129695 or RLEG19_RS0116980 or RLEG19_RS0132860 or RLEG19_RS0113230) | -
ACACT3r: acetyl-CoA C-acyltransferase (hexanoyl-CoA) (r) | Acetyl-CoA + Hexanoyl-CoA (n-C6:0CoA) <=> 3-Oxooctanoyl-CoA + CoA | cytosol | 2.3.1.16 | RLEG19_RS0116980 or RLEG19_RS0129695 or RLEG19_RS0135315 | -
ACACT4r: acetyl-CoA C-acyltransferase (octanoyl-CoA) (r) | Acetyl-CoA + Octanoyl-CoA (n-C8:0CoA) <=> 3-Oxodecanoyl-CoA + CoA | cytosol | 2.3.1.16 | RLEG19_RS0135315 or RLEG19_RS0129695 or RLEG19_RS0116980 | -
ACACT5r: acetyl-CoA C-acyltransferase (decanoyl-CoA) (r) | Acetyl-CoA + Decanoyl-CoA (n-C10:0CoA) <=> 3-Oxododecanoyl-CoA + CoA | cytosol | 2.3.1.16 | RLEG19_RS0129695 or RLEG19_RS0116980 or RLEG19_RS0135315 | -
ACACT6r: acetyl-CoA C-acyltransferase (dodecanoyl-CoA) (r) | Acetyl-CoA + Dodecanoyl-CoA (n-C12:0CoA) <=> 3-Oxotetradecanoyl-CoA + CoA | cytosol | 2.3.1.16 | RLEG19_RS0135315 or RLEG19_RS0129695 or RLEG19_RS0116980 | -
ACACT7r: acetyl-CoA C-acyltransferase (tetradecanoyl-CoA) (r) | Acetyl-CoA + Tetradecanoyl-CoA (n-C14:0CoA) <=> 3-oxopalmitoyl-CoA(4-) + CoA | cytosol | 2.3.1.16 | RLEG19_RS0135315 or RLEG19_RS0129695 or RLEG19_RS0116980 | -
ACCOAC: Acetyl Coenzyme A Carboxylase | Acetyl-CoA + ATP + Bicarbonate => ADP + H+ + Malonyl-CoA + phosphate | cytosol | 6.4.1.2 | (RLEG19_RS0101985 or RLEG19_RS0125555) or (RLEG19_RS0125550 or RLEG19_RS0101985) | -
MCOATA: Malonyl Coenzyme A-Acp Transacylase | acyl carrier protein + Malonyl-CoA <=> CoA + Malonyl-[acyl-carrier protein] | cytosol | 2.3.1.85 | RLEG19_RS0122355 | -
ACOATA: Acetyl Coenzyme A Acp Transacylase | acyl carrier protein + Acetyl-CoA <=> Acetyl-ACP + CoA | cytosol | 2.3.1.38 | RLEG19_RS0122805 and (RLEG19_RS0101160 or RLEG19_RS0103335 or RLEG19_RS0103340 or RLEG19_RS0127590 or RLEG19_RS0122370) | -

Genes: RLEG19_RS0129695, RLEG19_RS0116980, RLEG19_RS0135315, RLEG19_RS0132860, RLEG19_RS0113230, RLEG19_RS0101985, RLEG19_RS0125555, RLEG19_RS0125550, RLEG19_RS0122805, RLEG19_RS0101160, RLEG19_RS0103335, RLEG19_RS0103340, RLEG19_RS0127590, RLEG19_RS0122370, RLEG19_RS0122355